# Phosphotransferase system (PTS) - Borreliella burgdorferi CA382
KEGG pathway bbur02060
Organism: Borreliella burgdorferi CA382 (Prokaryotes > Bacteria > Spirochaetota > Borreliella)
Genes are placed on KEGG's reference pathway by orthology. The organism may not use every step.
Class: Environmental Information Processing > Membrane transport

Interactions and regulation (reference wiring, genes placed by orthology):
  Key: -> activation, -| inhibition, => induced expression, =| repressed expression, --- binding, -+- dissociation, ..> indirect effect, -/- lost interaction, ... state change.
  L144_02730 [ptsI] -> L144_02185 [ptsH]/L144_02725 [ptsH] (phosphorylation)
  L144_02185 [ptsH]/L144_02725 [ptsH] -> L144_02735 [crr]; the complex of L144_03165 [malX]/L144_00580 [malX] + L144_02735 [crr] (phosphorylation)
  L144_02735 [crr] is linked to D-Glucose 6-phosphate (relation type not given)
  The complex of L144_03165 [malX]/L144_00580 [malX] + L144_02735 [crr] is linked to Maltose 6'-phosphate/D-Glucose 6-phosphate (relation type not given)
  L144_02735 [crr] is linked to Arbutin 6-phosphate/Salicin 6-phosphate/6-Phospho-beta-D-glucosyl-(1,4)-D-glucose (relation type not given)
  L144_02735 [crr] is linked to N-Acetylmuramic acid 6-phosphate (relation type not given)
  L144_02735 [crr] is linked to alpha,alpha'-Trehalose 6-phosphate (relation type not given)
  L144_02185 [ptsH]/L144_02725 [ptsH] -> L144_02005 [fruA]/L144_03080 [fruA] (phosphorylation)
  D-Glucose is linked to L144_02735 [crr] (relation type not given)
  L144_03085 [fruK] is linked to beta-D-Fructose 1,6-bisphosphate (relation type not given)
  Maltose/D-Glucose is linked to the complex of L144_03165 [malX]/L144_00580 [malX] + L144_02735 [crr] (relation type not given)
  Arbutin/Salicin/Cellobiose is linked to L144_02735 [crr] (relation type not given)
  alpha,alpha-Trehalose is linked to L144_02735 [crr] (relation type not given)
  N-Acetylmuramate is linked to L144_02735 [crr] (relation type not given)

Genes:
  L144_02730: phosphoenolpyruvate-protein phosphatase [K08483; EC 2.7.3.9]
  L144_02185: phosphocarrier protein HPr [K02784]
  L144_02725: phosphocarrier protein HPr [K02784]
  L144_02735: PTS system glucose-specific transporter subunit IIA [K02777; EC 2.7.1.-]
  L144_03165: PTS system glucose-specific transporter subunits IICB [K02791; EC 2.7.1.199, 2.7.1.208]
  L144_00580: pts system, maltose and glucose-specific iiabc component [K02791; EC 2.7.1.199, 2.7.1.208]
  L144_02005: PTS system subunit IIABC [K02770; EC 2.7.1.202]
  L144_03080: pts system, fructose-specific iiabc component [K02770; EC 2.7.1.202]
  L144_03085: 1-phosphofructokinase [K00882; EC 2.7.1.56]
